Cholesterol metabolism in Escherichia coli TW14301
Subsystem of AGORA2 Escherichia coli TW14301, a genome-scale metabolic model of Escherichia coli TW14301, version 2.01. It holds 4 reactions and 3 genes.

reaction | equation | compartment | EC | gene rule | PMID
DMATT: Dimethylallyltranstransferase | Dimethylallyl diphosphate + Isopentenyl diphosphate -> Geranyl diphosphate + Diphosphate | cytosol | 2.5.1.1 | unknown genes and ECTW14301_RS06225 and ECTW14301_RS21900 | -
GRTT: Geranyltranstransferase | Geranyl diphosphate + Isopentenyl diphosphate -> Farnesyl diphosphate + Diphosphate | cytosol | 2.5.1.10 | unknown gene and ECTW14301_RS21900 and unknown gene and ECTW14301_RS06225 | -
FRTT: Farnesyltranstransferase | Farnesyl diphosphate + Isopentenyl diphosphate -> 2-trans,6-trans,10-trans-geranylgeranyl diphosphate(3-) + Diphosphate | cytosol | 2.5.1.29 | ECTW14301_RS06225 | -
FT: Farnesyltranstransferase (Trans, Trans, Cis-Geranylgeranyl Diphosphate-Generating) | Farnesyl diphosphate + Isopentenyl diphosphate -> Diphosphate + trans,trans,cis-Geranylgeranyl diphosphate | cytosol | 2.5.1.- | ECTW14301_RS23265 | -